ST31246_grampos_2022gapclosed (jeremymchacon/comets_protocols): Glyoxylate and dicarboxylate metabolism
Organism: an organism or community that the file does not name
4 reactions and 7 genes.
The model file names no subsystems; reactions are grouped by the subsystem or pathway that their identifiers have in BiGG, VMH, KEGG or MetaCyc, so a group may be only a fragment of its pathway.

1. Glycolate oxidase, EC 1.1.3.15
   Glycolate + O2 => Glyoxylate + Hydrogen peroxide  (cytosol)
   Genes: G_ST2698412751 or ST2698413250

2. Glyoxylate oxidase
   Glyoxylate + H2O + NAD+ => 2 H+ + NADH + Oxalate  (cytosol)
   Genes: G_ST2698411108 or ST2698411721 or ST2698415763

3. Serine-glyoxilate aminotransferase, EC 2.6.1.45
   Glyoxylate + L-Serine <=> Glycine + Hydroxypyruvate  (cytosol)
   Genes: ST2698408135

4. Glycine oxidase, EC 1.4.3.19, 1.4.3.3
   Glycine + H2O + O2 => Glyoxylate + Hydrogen peroxide + Ammonium  (cytosol)
   Genes: ST2698409284

Genes: G_ST2698411108, ST2698411721, ST2698415763, G_ST2698412751, ST2698413250, ST2698409284, ST2698408135